# Glycine, serine and threonine metabolism - Burkholderia thailandensis H0587
KEGG pathway btz00260
Organism: Burkholderia thailandensis H0587 (Prokaryotes > Bacteria > Betaproteobacteria > Burkholderia)
The steps and any description are KEGG's general ones. This genome's genes are matched to them by orthology.
Class: Metabolism > Amino acid metabolism

[Betaine degradation, bacteria, betaine => pyruvate (module M00975, complete in this genome)]
1. Betaine => N,N-Dimethylglycine. Betaine + NADH + H+ + Oxygen <=> N,N-Dimethylglycine + NAD+ + Formaldehyde + H2O (R13016, EC 1.14.13.251). Catalysed by glycine betaine monooxygenase A: BTL_4631; glycine betaine monooxygenase B: BTL_4630.
2. N,N-Dimethylglycine => Sarcosine. N,N-Dimethylglycine + 2 Oxidized ferredoxin + H2O <=> Sarcosine + Formaldehyde + 2 Reduced ferredoxin + 2 H+ (R13028, EC 1.5.7.3). Catalysed by N,N-dimethylglycine/sarcosine dehydrogenase: BTL_4635; N,N-dimethylglycine/sarcosine dehydrogenase ferredoxin subunit: BTL_4634; N,N-dimethylglycine/sarcosine catabolism electron transfer flavoprotein subunit alpha: BTL_4633; N,N-dimethylglycine/sarcosine catabolism electron transfer flavoprotein subunit beta: BTL_4632.
3. Sarcosine => Glycine. Sarcosine + H2O + Oxygen <=> Glycine + Formaldehyde + Hydrogen peroxide (R00610, EC 1.5.3.1). Catalysed by sarcosine oxidase, subunit alpha: BTL_3789; sarcosine oxidase, subunit beta: BTL_3787; sarcosine oxidase, subunit delta: soxD (BTL_3788); sarcosine oxidase, subunit gamma: BTL_3790. Alternatively: Sarcosine + Tetrahydrofolate + Oxygen <=> Glycine + 5,10-Methylenetetrahydrofolate + Hydrogen peroxide (R12967, EC 1.5.3.24). Catalysed by sarcosine oxidase, subunit alpha: BTL_3789; sarcosine oxidase, subunit beta: BTL_3787; sarcosine oxidase, subunit delta: soxD; sarcosine oxidase, subunit gamma: BTL_3790. Alternatively: Sarcosine + 2 Oxidized ferredoxin + H2O <=> Glycine + Formaldehyde + 2 Reduced ferredoxin + 2 H+ (R13029, EC 1.5.7.3). Catalysed by N,N-dimethylglycine/sarcosine dehydrogenase: BTL_4635; N,N-dimethylglycine/sarcosine dehydrogenase ferredoxin subunit: BTL_4634; N,N-dimethylglycine/sarcosine catabolism electron transfer flavoprotein subunit alpha: BTL_4633; N,N-dimethylglycine/sarcosine catabolism electron transfer flavoprotein subunit beta: BTL_4632.
4. Glycine <=> L-Serine. 5,10-Methylenetetrahydrofolate + Glycine + H2O <=> Tetrahydrofolate + L-Serine (R00945, EC 2.1.2.1). Catalysed by glycine hydroxymethyltransferase: BTL_1071, glyA2 (BTL_4638).
5. L-Serine => Pyruvate. L-Serine <=> Pyruvate + Ammonia (R00220, EC 4.3.1.17, 4.3.1.19). Catalysed by L-serine dehydratase: BTL_3786, BTL_437; threonine dehydratase: psdht (BTL_1768), ilvA (BTL_3150), ilvA (BTL_3870).

[Threonine biosynthesis, aspartate => homoserine => threonine (module M00018, complete in this genome)]
1. L-Aspartate => 4-Phospho-L-aspartate. ATP + L-Aspartate <=> ADP + 4-Phospho-L-aspartate (R00480, EC 2.7.2.4). Catalysed by aspartate kinase: BTL_1630.
2. 4-Phospho-L-aspartate => L-Aspartate 4-semialdehyde. L-Aspartate 4-semialdehyde + Orthophosphate + NADP+ <=> 4-Phospho-L-aspartate + NADPH + H+ (R02291, EC 1.2.1.11). Catalysed by aspartate-semialdehyde dehydrogenase: asd (BTL_3467).
3. L-Aspartate 4-semialdehyde <=> L-Homoserine. L-Homoserine + NAD+ <=> L-Aspartate 4-semialdehyde + NADH + H+ (R01773, EC 1.1.1.3). Catalysed by homoserine dehydrogenase: BTL_1873. Alternatively: L-Homoserine + NADP+ <=> L-Aspartate 4-semialdehyde + NADPH + H+ (R01775, EC 1.1.1.3). Catalysed by homoserine dehydrogenase: BTL_1873.
4. L-Homoserine => O-Phospho-L-homoserine. ATP + L-Homoserine <=> ADP + O-Phospho-L-homoserine (R01771, EC 2.7.1.39). Catalysed by homoserine kinase type II: thrB (BTL_5718).
5. O-Phospho-L-homoserine => L-Threonine. O-Phospho-L-homoserine + H2O <=> L-Threonine + Orthophosphate (R01466, EC 4.2.3.1). Catalysed by threonine synthase: thrC (BTL_1874).

[Serine biosynthesis, glycerate-3P => serine (module M00020, complete in this genome)]
1. 3-Phospho-D-glycerate <=> 3-Phosphonooxypyruvate. 3-Phospho-D-glycerate + NAD+ <=> 3-Phosphonooxypyruvate + NADH + H+ (R01513, EC 1.1.1.95). Catalysed by D-3-phosphoglycerate dehydrogenase / 2-oxoglutarate reductase: BTL_251, BTL_2531, BTL_3777.
2. 3-Phosphonooxypyruvate <=> O-Phospho-L-serine. O-Phospho-L-serine + 2-Oxoglutarate <=> 3-Phosphonooxypyruvate + L-Glutamate (R04173, EC 2.6.1.52). Catalysed by phosphoserine aminotransferase: serC (BTL_1327), serC (BTL_1651).
3. O-Phospho-L-serine => L-Serine. O-Phospho-L-serine + H2O <=> L-Serine + Orthophosphate (R00582, EC 3.1.3.3). Catalysed by phosphoserine phosphatase: serB (BTL_1939), BTL_5260.

[Betaine biosynthesis, choline => betaine (module M00555, complete in this genome)]
1. Choline => Betaine aldehyde. Choline + Acceptor <=> Betaine aldehyde + Reduced acceptor (R01025, EC 1.1.99.1). Catalysed by choline dehydrogenase: betA (BTL_3803).
2. Betaine aldehyde => Betaine. Betaine aldehyde + NAD+ + H2O <=> Betaine + NADH + 2 H+ (R02565, EC 1.2.1.8). Catalysed by betaine-aldehyde dehydrogenase: betB (BTL_3804), BTL_4918. Alternatively: Betaine aldehyde + NADP+ + H2O <=> Betaine + NADPH + 2 H+ (R02566, EC 1.2.1.8). Catalysed by betaine-aldehyde dehydrogenase: betB, BTL_4918.

[Glycine cleavage system (module M00621, complete in this genome)]
1. Glycine + Lipoylprotein <=> [Protein]-S8-aminomethyldihydrolipoyllysine + CO2 (R03425, EC 1.4.4.2). Catalysed by glycine cleavage system P protein (glycine dehydrogenase): gcvP (BTL_439).
2. [Protein]-S8-aminomethyldihydrolipoyllysine + Tetrahydrofolate <=> Dihydrolipoylprotein + 5,10-Methylenetetrahydrofolate + Ammonia (R04125, EC 2.1.2.10). Catalysed by glycine cleavage system T protein (aminomethyltransferase): gcvT (BTL_441).
3. Dihydrolipoylprotein => Lipoylprotein. Dihydrolipoylprotein + NAD+ <=> Lipoylprotein + NADH + H+ (R03815, EC 1.8.1.4). Catalysed by dihydrolipoyl dehydrogenase: lpdA (BTL_1571), lpdA (BTL_2229), lpdA (BTL_5053).
4. From the substrate of step 2: Glycine + Tetrahydrofolate => Ammonia + 5,10-Methylenetetrahydrofolate. Glycine + Tetrahydrofolate + NAD+ <=> 5,10-Methylenetetrahydrofolate + Ammonia + CO2 + NADH + H+ (R01221, EC 1.4.1.27). Catalysed by glycine cleavage system P protein (glycine dehydrogenase): gcvP; dihydrolipoyl dehydrogenase: lpdA; glycine cleavage system T protein (aminomethyltransferase): gcvT; glycine cleavage system H protein: gcvH (BTL_440).

[Further reactions]
L-Threonine <=> Glycine. L-Threonine <=> Glycine + Acetaldehyde (R00751, EC 4.1.2.48). Catalysed by threonine aldolase: BTL_4898.
Glycine <=> L-2-Amino-3-oxobutanoic acid. Acetyl-CoA + Glycine <=> CoA + L-2-Amino-3-oxobutanoic acid (R00371, EC 2.3.1.29). Catalysed by glycine C-acetyltransferase: kbl (BTL_5126).
Glycine <=> L-Allothreonine. L-Allothreonine <=> Glycine + Acetaldehyde (R06171, EC 4.1.2.48). Catalysed by threonine aldolase: BTL_4898.
L-Allothreonine => L-2-Amino-3-oxobutanoic acid. L-Allothreonine + NADP+ <=> L-2-Amino-3-oxobutanoic acid + NADPH + H+ (R10851, EC 1.1.1.381). Catalysed by 3-hydroxy acid dehydrogenase / malonic semialdehyde reductase: ydfG (BTL_1070).
L-Threonine => 2-Oxobutanoate. L-Threonine <=> 2-Oxobutanoate + Ammonia (R00996, EC 4.3.1.19). Catalysed by threonine dehydratase: psdht, ilvA.
L-Threonine => L-2-Amino-3-oxobutanoic acid. L-Threonine + NAD+ <=> L-2-Amino-3-oxobutanoic acid + NADH + H+ (R01465, EC 1.1.1.103). Catalysed by threonine 3-dehydrogenase: tdh (BTL_5127).
L-Serine <=> D-Serine (R00589, EC 5.1.1.10). Catalysed by amino-acid racemase: BTL_3881.
D-Serine <=> Pyruvate. D-Serine <=> Pyruvate + Ammonia (R00221, EC 4.3.1.18). Catalysed by D-serine dehydratase: dsdA (BTL_5364).
L-Serine => Phosphatidylserine. CDP-diacylglycerol + L-Serine <=> CMP + Phosphatidylserine (R01800, EC 2.7.8.8). Catalysed by CDP-diacylglycerol---serine O-phosphatidyltransferase: pssA (BTL_2589).
L-Serine => L-Tryptophan. L-Serine + Indoleglycerol phosphate <=> L-Tryptophan + D-Glyceraldehyde 3-phosphate + H2O (R02722, EC 4.2.1.20). Catalysed by tryptophan synthase alpha chain: trpA (BTL_3473); tryptophan synthase beta chain: trpB (BTL_3471).
D-Glycerate <=> Hydroxypyruvate. D-Glycerate + NAD+ <=> Hydroxypyruvate + NADH + H+ (R01388, EC 1.1.1.81). Catalysed by glyoxylate/hydroxypyruvate/2-ketogluconate reductase: BTL_1393, ghrB (BTL_1973); glyoxylate/hydroxypyruvate reductase: BTL_58.
D-Glycerate <=> Hydroxypyruvate. D-Glycerate + NADP+ <=> Hydroxypyruvate + NADPH + H+ (R01392, EC 1.1.1.79, 1.1.1.81). Catalysed by glyoxylate/hydroxypyruvate/2-ketogluconate reductase: BTL_1393, ghrB; glyoxylate/hydroxypyruvate reductase: BTL_58.
D-Glycerate => 2-Phospho-D-glycerate. D-Glycerate + ATP <=> 2-Phospho-D-glycerate + ADP (R08572, EC 2.7.1.165). Catalysed by glycerate 2-kinase: BTL_1796, BTL_5316.
2-Phospho-D-glycerate <=> 3-Phospho-D-glycerate (R01518, EC 5.4.2.11). Catalysed by 2,3-bisphosphoglycerate-dependent phosphoglycerate mutase: gpmA (BTL_3309); 2,3-bisphosphoglycerate-dependent phosphoglycerate mutase: BTL_937.

[Modules complete in this genome]
Serine biosynthesis, glycerate-3P => serine (M00020)
Threonine biosynthesis, aspartate => homoserine => threonine (M00018)
Betaine biosynthesis, choline => betaine (M00555)
Glycine cleavage system (M00621)
Betaine degradation, bacteria, betaine => pyruvate (M00975)
